Organism: Weissella confusa
Category: Metabolite Pathway / Metabolic
Propagated by homology from SMP0653498

Description
The metabolism of 1-Acyl-sn-glycero-3-phosphoethanolamine compounds represents a tightly coordinated sequence of biosynthetic and degradative processes that connect lipid metabolism with central carbon pathways such as glycolysis. The pathway typically begins with the formation of glycerol 3-phosphate, generated through the NADPH-dependent reduction of dihydroxyacetone phosphate (DHAP) by glycerol-3-phosphate dehydrogenase, linking the lipid pathway to glycolytic intermediates. This glycerol 3-phosphate then serves as a foundational scaffold for phospholipid biosynthesis. In the first acylation step, glycerol-3-phosphate acyltransferase transfers an acyl group from a corresponding acyl-CoA (such as lauroyl-, myristoyl-, or palmitoyl-CoA) to the sn-1 position, producing a lysophosphatidic acid (LysoPA) species. A second acyl chain, typically unsaturated, is added at the sn-2 position by 1-acylglycerol-3-phosphate O-acyltransferase, forming a fully acylated phosphatidic acid (PA). This PA is then activated by CDP-diglyceride synthetase using cytidine triphosphate (CTP) to yield CDP-diacylglycerol (CDP-DG), a key intermediate in the biosynthesis of phospholipids. Through the action of phosphatidylserine synthase, L-serine is incorporated to form phosphatidylserine (PS), which is subsequently decarboxylated by phosphatidylserine decarboxylase to produce phosphatidylethanolamine (PE). This PE can then undergo N-acylation of its ethanolamine headgroup, catalyzed by phospholipase A1, which transfers an additional acyl group (often saturated) from an acyl-CoA to form 1-Acyl-sn-glycero-3-phosphoethanolamine (N-acyl-PE). At this point, the N-acyl-PE molecule may function as a membrane-associated signaling or structural lipid. However, it can also be routed back into central metabolism. Glycerophosphoryl diester phosphodiesterase hydrolyzes the compound to yield 1-acyl-sn-glycerol 3-phosphate, ethanolamine, and a proton. The liberated ethanolamine is further catabolized by ethanolamine ammonia-lyase, which converts it into acetaldehyde and ammonia. Acetaldehyde is then oxidized by acetaldehyde dehydrogenase in the presence of NAD⁺ and Coenzyme A to form acetyl-CoA, a core metabolic intermediate that feeds directly into the TCA cycle or glycolysis via the acetyl-CoA.

Pathway: 1-Acyl-sn-glycero-3-phosphoglycerol (N-C14:1) metabolism (SMP0682552)